AGORA2 Streptococcus pneumoniae EU NP03: Glutamate metabolism
Organism: Streptococcus pneumoniae EU NP03
6 reactions and 5 genes.

1. glutamate racemase (GLUR), EC 5.1.1.3
   D-Glutamate ⇌ L-glutamate  (cytosol)
   Genes: 760879.3.1813.peg
   MetaNetX MNXR31606

2. L-Alanine Transaminase (ALATA_L), EC 2.6.1.2
   2-Oxoglutarate + L-alanine ⇌ L-glutamate + Pyruvate  (cytosol)
   Genes: 760879.3.1922.peg
   Rhea 19456; KEGG R00258; MetaNetX MNXR95698

3. Glutamine Synthetase (GLNS), EC 6.3.1.2
   ATP + L-glutamate + Ammonium → ADP + L-glutamine + proton + hydrogenphosphate  (cytosol)
   Genes: 760879.3.498_18.peg
   Rhea 16172; KEGG R00253; MetaNetX MNXR100024

4. L-Glutamate:NADP+ oxidoreductase (transaminating) (GLUOX), EC 1.4.1.13
   2 L-glutamate + Nicotinamide adenine dinucleotide phosphate ⇌ 2-Oxoglutarate + L-glutamine + proton + Nicotinamide adenine dinucleotide phosphate - reduced  (cytosol)
   Genes: CN66_RS10415 and unknown gene
   MetaNetX MNXR31609

5. glutamate dehydrogenase (NADP) (GLUDy), EC 1.4.1.4
   L-glutamate + Water + Nicotinamide adenine dinucleotide phosphate ⇌ 2-Oxoglutarate + proton + Nicotinamide adenine dinucleotide phosphate - reduced + Ammonium  (cytosol)
   Genes: 760879.3.1252_8.peg
   MetaNetX MNXR82980

6. 1-pyrroline-5-carboxylate dehydrogenase (P5CD), EC 1.5.1.12
   1-Pyrroline-5-carboxylate + 2 Water + Nicotinamide adenine dinucleotide → L-glutamate + proton + Nicotinamide adenine dinucleotide - reduced  (cytosol)
   MetaNetX MNXR69619